One subsystem of Path2Models BMID000000140945, a genome-scale metabolic model of Streptococcus pyogenes M1 GAS: 14 reactions and 5 genes.
The model assigns no subsystems; reactions are grouped by the KEGG pathway of their KEGG reaction, so a group may be only a fragment of its pathway. Arrows are two-way because the pipeline did not curate directions.

- ATP + L-glutamate + tRNA(Glu) <-> diphosphate(3-) + AMP + L-glutamyl-tRNA(Glu) in the intracellular. L-glutamate:tRNA(Glu) ligase (AMP-forming) (EC 6.1.1.17, 6.1.1.24), encoded by SPy_0239 or MetaCyc_GJ81_222_MONOMER.
- H(+) + NADPH + divinyl protochlorophyllide a <-> NADP(+) + monovinyl protochlorophyllide a in the intracellular. chlorophyllide-a:NADP+ oxidoreductase (EC 1.3.1.33, 1.3.1.75), no gene assigned.
- reduced ferredoxin + 2 ATP + chlorophyllide a <-> oxidized ferredoxin + 2 ADP + 2 phosphate + monovinyl protochlorophyllide a in the intracellular. ATP-dependent ferredoxin:protochlorophyllide-a 7,8-oxidoreductase (EC 1.3.7.7), no gene assigned.
- H(+) + NADPH + monovinyl protochlorophyllide a <-> NADP(+) + chlorophyllide a in the intracellular. Chlorophyllide-a:NADP+ 7,8-oxidoreductase (EC 1.3.1.33), no gene assigned.
- H2O + NADP(+) + 131-hydroxy-magnesium-protoporphyrin IX 13-monomethyl ester <-> H(+) + dioxygen + NADPH + magnesium-protoporphyrin IX 13-monomethyl ester in the intracellular. magnesium-protoporphyrin-IX 13-monomethyl ester,NADPH:oxygen oxidoreductase (hydroxylating) (EC 1.14.13.81), no gene assigned.
- S-adenosyl-L-homocysteine + magnesium-protoporphyrin IX 13-monomethyl ester <-> S-adenosyl-L-methionine + Mg-protoporphyrin in the intracellular. S-adenosyl-L-methionine:magnesium-protoporphyrin-IX O-methyltransferase (EC 2.1.1.11), no gene assigned.
- 2 CO(2) + 2 5'-deoxyadenosine + protoporphyrinogen(2-) + 2 L-methionine zwitterion <-> 2 S-adenosyl-L-methionine + coproporphyrinogen III(4-) in the intracellular. coproporphyrinogen-III:S-adenosyl-L-methionine oxidoreductase(decarboxylating) (EC 1.3.99.22), encoded by SPy_1040.
- 2 H(+) + dioxygen + coproporphyrinogen III(4-) <-> 2 CO(2) + 2 H2O + protoporphyrinogen(2-) in the intracellular. Coproporphyrinogen:oxygen oxidoreductase(decarboxylating) (EC 1.3.3.3), encoded by SPy_1040 or MetaCyc_GJ81_859_MONOMER.
- 4 H(+) + uroporphyrinogen III(8-) <-> 4 CO(2) + coproporphyrinogen III(4-) in the intracellular. Uroporphyrinogen-III carboxy-lyase (EC 4.1.1.37), no gene assigned.
- 3 hydrogen peroxide + Protoporphyrin <-> protoporphyrinogen(2-) + 3 dioxygen in the intracellular. protoporphyrinogen-IX:oxygen oxidoreductase (EC 1.3.3.4), encoded by MetaCyc_GJ81_945_MONOMER.
- 2 H2O + NADP(+) + 131-oxo-magnesium-protoporphyrin IX 13-monomethyl ester <-> H(+) + dioxygen + NADPH + 131-hydroxy-magnesium-protoporphyrin IX 13-monomethyl ester in the intracellular. magnesium-protoporphyrin-IX 13-monomethyl ester,NADPH:oxygen oxidoreductase (hydroxylating) (EC 1.14.13.81), no gene assigned.
- 2 H2O + NADP(+) + divinyl protochlorophyllide a <-> H(+) + dioxygen + NADPH + 131-oxo-magnesium-protoporphyrin IX 13-monomethyl ester in the intracellular. magnesium-protoporphyrin-IX 13-monomethyl ester,NADPH:oxygen oxidoreductase (hydroxylating) (EC 1.14.13.81), no gene assigned.
- H2O + ATP + Mg(2+) + Protoporphyrin <-> 3 H(+) + ADP + phosphate + Mg-protoporphyrin in the intracellular. Magnesium-protoporphyrin IX chelatase (EC 6.6.1.1), no gene assigned.
- 2 H(+) + heme b <-> Fe(2+) + Protoporphyrin in the intracellular. protoheme ferro-lyase (protoporphyrin-forming) (EC 4.99.1.1), no gene assigned.

Genes: SPy_0239, MetaCyc_GJ81_222_MONOMER, SPy_1040, MetaCyc_GJ81_859_MONOMER, MetaCyc_GJ81_945_MONOMER

Subsystem: Porphyrin and chlorophyll metabolism